A KEGG organism pathway
Organism: Brucella suis bv. 3 (Prokaryotes > Bacteria > Alphaproteobacteria > Brucella)
Projected from a reference pathway through KEGG orthologs, so not all of it need apply to this organism.

## Reaction sequence 1
(1) L-Aspartate => 4-Phospho-L-aspartate. ATP + L-Aspartate <=> ADP + 4-Phospho-L-aspartate (R00480, EC 2.7.2.4). Catalysed by aspartate kinase: DK67_480.
(2) 4-Phospho-L-aspartate => L-Aspartate 4-semialdehyde. L-Aspartate 4-semialdehyde + Orthophosphate + NADP+ <=> 4-Phospho-L-aspartate + NADPH + H+ (R02291, EC 1.2.1.11). Catalysed by aspartate-semialdehyde dehydrogenase: asd (DK67_2840).
(3) L-Aspartate 4-semialdehyde => (2S,4S)-4-Hydroxy-2,3,4,5-tetrahydrodipicolinate. L-Aspartate 4-semialdehyde + Pyruvate <=> (2S,4S)-4-Hydroxy-2,3,4,5-tetrahydrodipicolinate + H2O (R10147, EC 4.3.3.7). Catalysed by 4-hydroxy-tetrahydrodipicolinate synthase: dapA (DK67_1565), DK67_2413.
(4) (2S,4S)-4-Hydroxy-2,3,4,5-tetrahydrodipicolinate => 2,3,4,5-Tetrahydrodipicolinate. 2,3,4,5-Tetrahydrodipicolinate + NAD+ + H2O <=> (2S,4S)-4-Hydroxy-2,3,4,5-tetrahydrodipicolinate + NADH + H+ (R04198, EC 1.17.1.8). Catalysed by 4-hydroxy-tetrahydrodipicolinate reductase: dapB (DK67_2997). Alternatively: 2,3,4,5-Tetrahydrodipicolinate + NADP+ + H2O <=> (2S,4S)-4-Hydroxy-2,3,4,5-tetrahydrodipicolinate + NADPH + H+ (R04199, EC 1.17.1.8). Catalysed by 4-hydroxy-tetrahydrodipicolinate reductase: dapB.
(5) 2,3,4,5-Tetrahydrodipicolinate => N-Succinyl-2-L-amino-6-oxoheptanedioate. Succinyl-CoA + 2,3,4,5-Tetrahydrodipicolinate + H2O <=> CoA + N-Succinyl-2-L-amino-6-oxoheptanedioate (R04365, EC 2.3.1.117). Catalysed by 2,3,4,5-tetrahydropyridine-2,6-dicarboxylate N-succinyltransferase: dapD (DK67_2977).
(6) N-Succinyl-2-L-amino-6-oxoheptanedioate <=> N-Succinyl-LL-2,6-diaminoheptanedioate. N-Succinyl-LL-2,6-diaminoheptanedioate + 2-Oxoglutarate <=> N-Succinyl-2-L-amino-6-oxoheptanedioate + L-Glutamate (R04475, EC 2.6.1.17). Catalysed by acetylornithine/N-succinyldiaminopimelate aminotransferase: argD (DK67_1245).
(7) N-Succinyl-LL-2,6-diaminoheptanedioate => LL-2,6-Diaminoheptanedioate. N-Succinyl-LL-2,6-diaminoheptanedioate + H2O <=> Succinate + LL-2,6-Diaminoheptanedioate (R02734, EC 3.5.1.18). Catalysed by succinyl-diaminopimelate desuccinylase: dapE (DK67_2979).
(8) LL-2,6-Diaminoheptanedioate <=> meso-2,6-Diaminoheptanedioate (R02735, EC 5.1.1.7). Catalysed by diaminopimelate epimerase: dapF (DK67_425).
(9) meso-2,6-Diaminoheptanedioate => L-Lysine. meso-2,6-Diaminoheptanedioate <=> L-Lysine + CO2 (R00451, EC 4.1.1.20). Catalysed by diaminopimelate decarboxylase: lysA (DK67_380).

## Further reactions
meso-2,6-Diaminoheptanedioate => UDP-N-acetylmuramoyl-L-alanyl-gamma-D-glutamyl-meso-2,6-diaminopimelate. ATP + UDP-N-acetylmuramoyl-L-alanyl-D-glutamate + meso-2,6-Diaminoheptanedioate <=> ADP + Orthophosphate + UDP-N-acetylmuramoyl-L-alanyl-gamma-D-glutamyl-meso-2,6-diaminopimelate (R02788, EC 6.3.2.13). Catalysed by UDP-N-acetylmuramoyl-L-alanyl-D-glutamate--2,6-diaminopimelate ligase: murE (DK67_871).
UDP-N-acetylmuramoyl-L-alanyl-gamma-D-glutamyl-meso-2,6-diaminopimelate => UDP-N-acetylmuramoyl-L-alanyl-D-glutamyl-6-carboxy-L-lysyl-D-alanyl-D-alanine. ATP + UDP-N-acetylmuramoyl-L-alanyl-gamma-D-glutamyl-meso-2,6-diaminopimelate + D-Alanyl-D-alanine <=> ADP + Orthophosphate + UDP-N-acetylmuramoyl-L-alanyl-D-glutamyl-6-carboxy-L-lysyl-D-alanyl-D-alanine (R04617, EC 6.3.2.10). Catalysed by UDP-N-acetylmuramoyl-tripeptide--D-alanyl-D-alanine ligase: murF (DK67_872).
L-Homoserine <=> L-Aspartate 4-semialdehyde. L-Homoserine + NAD+ <=> L-Aspartate 4-semialdehyde + NADH + H+ (R01773, EC 1.1.1.3). Catalysed by homoserine dehydrogenase: DK67_1024.
L-Homoserine <=> L-Aspartate 4-semialdehyde. L-Homoserine + NADP+ <=> L-Aspartate 4-semialdehyde + NADPH + H+ (R01775, EC 1.1.1.3). Catalysed by homoserine dehydrogenase: DK67_1024.

Name of this pathway: Lysine biosynthesis - Brucella suis bv. 3
KEGG pathway bsz00300
Class: Metabolism > Amino acid metabolism

## Modules complete in this genome
Lysine biosynthesis, succinyl-DAP pathway, aspartate => lysine (M00016)
